One subsystem of P2_F9 (Mvgnu/glyclact), a genome-scale metabolic model of an organism or community that the file does not name: 13 reactions and 17 genes.
The model file names no subsystems; reactions are grouped by the subsystem or pathway that their identifiers have in BiGG, VMH, KEGG or MetaCyc, so a group may be only a fragment of its pathway.

1. Fumarate reductase, EC 1.3.99.1
   2-Demethylmenaquinol 8 + Fumarate -> 2-Demethylmenaquinone 8 + Succinate  (cytosol)
   MetaNetX MNXR99639

2. Succinyl-CoA synthetase (ADP-forming), EC 6.2.1.5
   ATP + CoA + Succinate <-> ADP + Phosphate + Succinyl-CoA  (cytosol)
   Genes: MMFFGEPD_00549 and MMFFGEPD_00550
   Rhea 17661, 17662; KEGG R00405; MetaNetX MNXR104635

3. Fumarase, EC 4.2.1.2
   Fumarate + H2O <-> L-Malate  (cytosol)
   Genes: MMFFGEPD_01020 or MMFFGEPD_04129
   Rhea 12460, 12461; KEGG R01082; MetaNetX MNXR99705

4. Malate dehydrogenase, EC 1.1.1.299, 1.1.1.37
   L-Malate + NAD+ <-> H+ + NADH + Oxaloacetate  (cytosol)
   Genes: MMFFGEPD_02133 or MMFFGEPD_03924
   Rhea 21432, 21433; KEGG R00342; MetaNetX MNXR101439

5. Citrate synthase, EC 2.3.3.1, 2.3.3.16, 2.3.3.3
   Acetyl-CoA + H2O + Oxaloacetate -> Citrate + CoA + H+  (cytosol)
   Genes: MMFFGEPD_03926
   Rhea 16845, 16846; KEGG R00351; MetaNetX MNXR96920

6. Aconitate hydratase, EC 4.2.1.3
   Citrate <-> Isocitrate  (cytosol)
   Genes: MMFFGEPD_04332
   Rhea 10336, 10337; KEGG R01324; MetaNetX MNXR95384

7. Aconitase (half-reaction B, Isocitrate hydro-lyase), EC 4.2.1.3
   Cis-Aconitate + H2O <-> Isocitrate  (cytosol)
   Genes: MMFFGEPD_04332
   Rhea 22144, 22145; KEGG R01900; MetaNetX MNXR95387

8. Isocitrate dehydrogenase (NADP), EC 1.1.1.42
   Isocitrate + NADP+ <-> 2-Oxoglutarate + CO2 + NADPH  (cytosol)
   Genes: MMFFGEPD_03925
   Rhea 19629, 19630; KEGG R00267; MetaNetX MNXR100781

9. 2-Oxogluterate dehydrogenase, EC 1.2.1.52, 1.2.4.2, 1.8.1.4, 2.3.1.61
   2-Oxoglutarate + CoA + NAD+ -> CO2 + NADH + Succinyl-CoA  (cytosol)
   Genes: MMFFGEPD_02852 or (MMFFGEPD_00410 and MMFFGEPD_04706 and MMFFGEPD_04707)
   Rhea 27786, 27787; KEGG R08549; MetaNetX MNXR95655

10. MNXR84838
   2-Oxoglutarate + CoA + 2 Oxidized ferredoxin -> CO2 + 2 Reduced ferredoxin + H+ + Succinyl-CoA  (cytosol)

11. 2 oxoglutarate decarboxylase, EC 4.1.1.71
   2-Oxoglutarate + H+ -> CO2 + Succinic semialdehyde  (cytosol)
   Genes: MMFFGEPD_05767
   Rhea 10524, 10525; KEGG R00272; MetaNetX MNXR102243

12. Aconitase (half-reaction A, Citrate hydro-lyase), EC 4.2.1.3
   Citrate <-> Cis-Aconitate + H2O  (cytosol)
   Genes: MMFFGEPD_04332
   Rhea 10228, 10229; KEGG R01325; MetaNetX MNXR95386

13. Succinate dehydrogenase, EC 1.3.5.1
   FADH2 + Fumarate -> FAD + Succinate  (cytosol)
   Genes: MMFFGEPD_04797 and MMFFGEPD_04798 and MMFFGEPD_04799
   Rhea 30343, 30344; KEGG R00408; MetaNetX MNXR99636

Subsystem: Citric Acid Cycle